A KEGG organism pathway
Organism: Mycobacterium tuberculosis BT1 (Prokaryotes > Bacteria > Actinomycetota > Mycobacterium)
Derived from the reference map by orthology, which does not show that the pathway is active here.

Reactions
* N-Acylsphingosine => Sphingosine. N-Acylsphingosine + H2O <=> Fatty acid + Sphingosine (R01494, EC 3.5.1.23). Catalysed by neutral ceramidase: HKBT1_0704.
* Dihydroceramide => Sphinganine. Dihydroceramide + H2O <=> Fatty acid + Sphinganine (R06518, EC 3.5.1.23). Catalysed by neutral ceramidase: HKBT1_0704.
* Phytoceramide => Phytosphingosine. Phytoceramide + H2O <=> Fatty acid + Phytosphingosine (R06528, EC 3.5.1.23). Catalysed by neutral ceramidase: HKBT1_0704.

Name of this pathway: Sphingolipid metabolism - Mycobacterium tuberculosis BT1
KEGG pathway mtut00600
Class: Metabolism > Lipid metabolism
